metaCycRxns (SysBioChalmers/RAVEN): anandamide lipoxygenation
Organism: an organism or community that the file does not name
6 reactions.

reaction | equation | compartment | EC | gene rule | PMID
RXN-20575 | Anandamide + O2 → (15S)-hydroperoxyanandamide | several | 1.13.11.33 | - | 27245907
RXN-20576 | (15S)-hydroperoxyanandamide + A(H2) → an oxidized electron carrier + (15S)-hydroxyanandamide + H2O | several | - | - | 27245907
RXN-20572 | Anandamide + O2 → (12S)-hydroperoxyandamide | several | 1.13.11.31 | - | 27245907
RXN-20573 | (12S)-hydroperoxyandamide + A(H2) → an oxidized electron carrier + (12S)-hydroxyandamide + H2O | several | - | - | 27245907
RXN-20571 | Anandamide + O2 → (5S)-5-hydroperoxyanandamide | several | 1.13.11.34 | - | 27245907
RXN-20574 | (5S)-5-hydroperoxyanandamide + A(H2) → an oxidized electron carrier + (5S)-5-hydroxyanandamide + H2O | several | - | - | 27245907